One subsystem of AGORA2 Klebsiella pneumoniae subsp pneumoniae KPNIH5, a genome-scale metabolic model of Klebsiella pneumoniae subsp pneumoniae KPNIH5, version 2.01: 34 reactions and 68 genes.
Reactions are grouped by the subsystem they have in other AGORA2 strains.

- 2-Dehydro-3-deoxy-L-pentonate ⇌ glycolaldehyde + Pyruvate in the cytoplasm. 2-dehydro-3-deoxy-D-pentonate aldolase, encoded by WP_002887558.1 or WP_004151527.1.
- 2-Dehydro-3-deoxy-D-fuconate ⇌ (R)-lactaldehyde + Pyruvate in the cytoplasm. 2-Dehydro-3-deoxy-D-fuconate glycolaldehyde, encoded by WP_004151527.1 or WP_002887558.1.
- H+ + (R)-lactaldehyde + NADH ⇌ (R)-propane-1,2-diol + NAD+ in the cytoplasm. lacaldehyde reductase (R-propane-1,2-diol forming) (EC 1.1.1.77), encoded by WP_004151075.1 or WP_002882871.1 or KPNIH5_RS16560.
- H+ + (R)-lactaldehyde + NADPH ⇌ (R)-propane-1,2-diol + NADP+ in the cytoplasm. Lacaldehyde reductase (R-propane-1,2-diol forming), NADPH (EC 1.1.1.21), encoded by KPNIH5_RS05125.
- D-ribulose 5-phosphate(2-) ⇌ D-Arabinose 5-phosphate in the cytoplasm. arabinose-5-phosphate isomerase (EC 5.3.1.13), encoded by KPNIH5_RS26600.
- D-Arabinose + ATP ⇌ ADP + D-Arabinose 5-phosphate + H+ in the cytoplasm. ATP:D-arabinose 5-phosphotransferase, encoded by KPNIH5_RS21485 or KPNIH5_RS13270.
- D-Arabitol + NAD+ ⇌ H+ + NADH + D-xylulose in the cytoplasm. D-arabitol dehydrogenase (EC 1.1.1.11), encoded by KPNIH5_RS26000 or WP_002912678.1 or KPNIH5_RS26000 or WP_002912678.1.
- aldehydo-D-xylose ⇌ D-xylulose in the cytoplasm. xylose isomerase (EC 5.3.1.5), encoded by WP_002891476.1 or KPNIH5_RS02195 or WP_002923185.1 or KPNIH5_RS08550 or WP_002914200.1 or WP_002922139.1 or WP_002884631.1 or KPNIH5_RS15115.
- L-arabinitol + NADP+ ⇌ L-arabinose + H+ + NADPH in the cytoplasm. L-arabinitol:NADP oxidoreductase (EC 1.1.1.21), no gene assigned.
- L-arabinose ⇌ L-Ribulose in the cytoplasm. L-arabinose isomerase (EC 5.3.1.4), encoded by WP_002888357.1 or KPNIH5_RS22110 or KPNIH5_RS17645 or WP_002903312.1 or KPNIH5_RS18575.
- D-Altronate → 2-Dehydro-3-deoxy-D-gluconate + H2O in the cytoplasm. altronate hydrolase (EC 4.2.1.7), encoded by KPNIH5_RS27045 or WP_002917898.1.
- 2-Dehydro-3-deoxy-D-gluconate + ATP → 2-Dehydro-3-deoxy-D-gluconate 6-phosphate + ADP + H+ in the cytoplasm. 2-dehydro-3-deoxygluconokinase (EC 2.7.1.178, 2.7.1.45), encoded by KPNIH5_RS21225.
- 2-Dehydro-3-deoxy-D-gluconate + NAD+ ⇌ 2,5-Diketo-3-deoxy-D-gluconate + H+ + NADH in the cytoplasm. 2-deoxy-D-gluconate 3-dehydrogenase, encoded by WP_002916003.1 or WP_002901621.1 or KPNIH5_RS11735 or KPNIH5_RS19435.
- ATP + D-glucuronate ⇌ 1-Phospho-alpha-D-glucuronate + ADP in the cytoplasm. ATP:D-glucuronate 1-phosphotransferase, encoded by KPNIH5_RS25980.
- 2-Dehydro-L-gulonate + H+ + NADPH ⇌ L-Idonate + NADP+ in the cytoplasm. 2-dehydro-L-gulonate reductase (NADPH), encoded by WP_002908285.1 or WP_002908287.1.
- 2-Deoxy-D-gluconate + NAD+ ⇌ 3-Dehydro-2-deoxy-D-gluconate + H+ + NADH in the cytoplasm. 2-deoxy-D-gluconate 3-dehydrogenase, encoded by KPNIH5_RS19435 or KPNIH5_RS11735 or WP_002901621.1 or WP_002916003.1.
- D-ribose ⇌ D-ribulose in the cytoplasm. D ribose aldose ketose isomerase, encoded by KPNIH5_RS11840.
- NAD+ + D-ribitol ⇌ H+ + NADH + D-ribulose in the cytoplasm. ribitol dehydrogenase (EC 1.1.1.56), encoded by KPNIH5_RS25985 or KPNIH5_RS25985.
- L-Galactono-1,4-lactone + O2 ⇌ L-ascorbate + Hydrogen peroxide + H+ in the cytoplasm. L-Galactono-1,4-lactone:oxygen 3-oxidoreductase, encoded by WP_002883453.1.
- gamma-D-Galactonolactone + H2O ⇌ D-Galactonate + H+ in the cytoplasm. D-Galactono-1,4-lactone hydroxyacylhydrolase, encoded by WP_002910438.1 or WP_002889433.1.
- ATP + D-Galacturonate ⇌ ADP + D-Galacturonate 1-phosphate in the cytoplasm. ATP:D-galacturonate 1-phosphotransferase, encoded by WP_002912442.1.
- D-glucuronate ⇌ D-Fructuronate in the cytoplasm. glucuronate isomerase (D-glucuronate) (EC 5.3.1.12), encoded by WP_002917899.1 or KPNIH5_RS27040.
- D-Mannonate + NAD+ ⇌ D-Fructuronate + H+ + NADH in the cytoplasm. Mannonate oxidoreductase (EC 1.1.1.57), encoded by WP_002903726.1 or WP_004151120.1 or KPNIH5_RS06860.
- D-Galacturonate ⇌ D-Tagaturonate in the cytoplasm. glucuronate isomerase (D-galacturonate) (EC 5.3.1.12), encoded by WP_002917899.1 or KPNIH5_RS27040.
- D-Altronate + NAD+ ⇌ H+ + NADH + D-Tagaturonate in the cytoplasm. tagaturonate reductase (EC 1.1.1.58), encoded by WP_002904602.1 or KPNIH5_RS17740 or KPNIH5_RS21525 or WP_002887601.1.
- 3-keto-L-gulonate-6-phosphate + H+ → CO2 + L-Xylulose 5-phosphate in the cytoplasm. 3-keto-L-gulonate 6-phosphate decarboxylase (EC 4.1.1.85), encoded by KPNIH5_RS10865.
- L-Ribulose 5-phosphate ⇌ L-Xylulose 5-phosphate in the cytoplasm. L-ribulose-5-phosphate 3-epimerase, encoded by 1087444.3.1427_38.peg or 1087444.3.2087_38.peg or 1087444.3.3106_38.peg.
- D-Mannonate → 2-Dehydro-3-deoxy-D-gluconate + H2O in the cytoplasm. D-mannonate hydrolyase (EC 4.2.1.8), encoded by KPNIH5_RS25700 or WP_002918448.1 or KPNIH5_RS26535 or WP_002912952.1 or KPNIH5_RS03125.
- ATP + D-ribulose 5-phosphate(2-) ⇌ ADP + H+ + D-Ribulose 1,5-bisphosphate in the cytoplasm. ATP:D-ribulose-5-phosphate 1-phosphotransferase (EC 2.7.1.19), encoded by WP_002920153.1 or KPNIH5_RS21750.
- L-Ribulose 5-phosphate ⇌ D-xylulose 5-phosphate(2-) in the cytoplasm. L-ribulose-phosphate 4-epimerase (EC 5.1.3.4), encoded by KPNIH5_RS22105 or WP_002888353.1 or WP_002885687.1.
- ATP + L-xylulose ⇌ ADP + H+ + L-Xylulose 1-phosphate in the cytoplasm. Rhamnulokinase (EC 2.7.1.5), encoded by KPNIH5_RS12740 or WP_002882885.1.
- Undecaprenyl phosphate + UDP-D-galactose(2-) ⇌ alpha-D-Galactosyl-diphosphoundecaprenol + UMP in the cytoplasm. UDP galactose:undecaprenyl-phosphate galactose phosphotransferase, encoded by KPNIH5_RS26165.
- UDPglucose ⇌ H2O + UDP-4-dehydro-6-deoxy-D-glucose in the cytoplasm. UDP-glucose 4,6-hydro-lyase (UDP-4-dehydro-6-deoxy-D-glucose-forming), encoded by KPNIH5_RS26535 or WP_002912952.1 or KPNIH5_RS25700 or WP_002918448.1.
- H2O + 2 NAD+ + UDPglucose ⇌ 3 H+ + 2 NADH + UDP-D-glucuronate in the cytoplasm. UDPglucoseNAD+ oxidoreductase (EC 1.1.1.22), encoded by KPNIH5_RS02310 or WP_004152483.1.

Genes: WP_002887558.1, WP_004151527.1, KPNIH5_RS26600, KPNIH5_RS26000, WP_002912678.1, KPNIH5_RS27045, WP_002917898.1, KPNIH5_RS21485, KPNIH5_RS13270, WP_002888357.1, KPNIH5_RS22110, KPNIH5_RS17645, WP_002903312.1, KPNIH5_RS18575, KPNIH5_RS21225, WP_002916003.1, WP_002901621.1, KPNIH5_RS11735, KPNIH5_RS19435, KPNIH5_RS25980, WP_002908285.1, WP_002908287.1, KPNIH5_RS11840, WP_002883453.1, WP_002910438.1, WP_002889433.1, WP_002912442.1, WP_002917899.1, KPNIH5_RS27040, KPNIH5_RS10865, WP_004151075.1, WP_002882871.1, KPNIH5_RS16560, KPNIH5_RS05125, WP_002903726.1, WP_004151120.1, KPNIH5_RS06860, KPNIH5_RS25700, WP_002918448.1, KPNIH5_RS26535, WP_002912952.1, KPNIH5_RS03125, WP_002920153.1, KPNIH5_RS21750, 1087444.3.1427_38.peg, 1087444.3.2087_38.peg, 1087444.3.3106_38.peg, KPNIH5_RS22105, WP_002888353.1, WP_002885687.1, KPNIH5_RS25985, KPNIH5_RS12740, WP_002882885.1, WP_002904602.1, KPNIH5_RS17740, KPNIH5_RS21525, WP_002887601.1, KPNIH5_RS26165, KPNIH5_RS02310, WP_004152483.1, WP_002891476.1, KPNIH5_RS02195, WP_002923185.1, KPNIH5_RS08550, WP_002914200.1, WP_002922139.1, WP_002884631.1, KPNIH5_RS15115

Subsystem: Pentose and glucuronate interconversions